Glutathione metabolism in Shigella flexneri CDC 796 83
Subsystem of AGORA2 Shigella flexneri CDC 796 83, a genome-scale metabolic model of Shigella flexneri CDC 796 83, version 2.01. It holds 8 reactions and 13 genes.

1. (5-Glutamyl)-peptide:amino-acid 5-glutamyltransferase, EC 2.3.2.2
   L-3-Cyanoalanine + L-glutamate + H+ ⇌ gamma-Glutamyl-beta-cyanoalanine + H2O  (cytosol)
   Genes: SGF_RS20600

2. (5-Glutamyl)-peptide:amino-acid 5-glutamyltransferase, EC 2.3.2.2
   L-3-Cyanoalanine + L-glutamate + 2 H+ → gamma-Glutamyl-3-aminopropiononitrile + CO2 + H2O  (cytosol)
   Genes: SGF_RS20600

3. Alanyl Aminopeptidase (Cys-Gly), EC 3.4.11.1, 3.4.11.2, 3.4.11.23, 3.4.13.-, 3.4.13.18
   L-cysteinylglycine + H2O → L-cysteine + Glycine  (cytosol)
   Genes: SGF_RS15805 or SGF_RS07215 or SGF_RS0123210 or SGF_RS04270 or SGF_RS09100 or SGF_RS01970 or SGF_RS14985 or (SGF_RS13975 or SGF_RS01970)

4. Gamma-Glutamylcysteine Synthetase, EC 6.3.2.2
   ATP + L-cysteine + L-glutamate → ADP + gamma-L-Glutamyl-L-cysteine + H+ + phosphate  (cytosol)
   Genes: SGF_RS15480

5. Glutathione Synthetase, EC 6.3.2.3
   ATP + gamma-L-Glutamyl-L-cysteine + Glycine → ADP + Reduced glutathione + H+ + phosphate  (cytosol)
   Genes: SGF_RS06505

6. Glutathione Peroxidase, EC 1.11.1.9
   2 Reduced glutathione + Hydrogen peroxide → Oxidized glutathione + 2 H2O  (cytosol)
   Genes: SGF_RS18840

7. glutathione disulfide reductase, EC 1.8.1.7
   2 Reduced glutathione + NADP+ ⇌ Oxidized glutathione + H+ + NADPH  (cytosol)
   Genes: SGF_RS02760

8. Gamma-glutamyltransferase, EC 2.3.2.2
   L-cysteinylglycine + L-glutamate → Reduced glutathione + H2O  (cytosol)
   Genes: SGF_RS20600

Genes: SGF_RS20600, SGF_RS15805, SGF_RS07215, SGF_RS0123210, SGF_RS04270, SGF_RS09100, SGF_RS01970, SGF_RS14985, SGF_RS13975, SGF_RS15480, SGF_RS18840, SGF_RS02760, SGF_RS06505